PHAs Metabolism in an organism or community that the file does not name
Subsystem of SRR9220022.asm1 (Gibbons-Lab/2021_microbiome_course_data), a genome-scale metabolic model of an organism or community that the file does not name. It holds 94 reactions and 4 genes.
The model file names no subsystems; reactions are grouped by the subsystem or pathway that their identifiers have in BiGG, VMH, KEGG or MetaCyc, so a group may be only a fragment of its pathway.

1. 3 Hydroxyacyl ACPCoA Transacylase
   (R)-3-Hydroxyoctanoyl-[acyl-carrier protein] + CoA <-> Acyl carrier protein + (R)-Hydroxyoctanoyl-CoA  (cytosol)
   MetaNetX MNXR94875

2. 3 hydroxyacyl Coa dehydratase   3R  3 hydroxyoctanoyl CoA
   (R)-Hydroxyoctanoyl-CoA <-> H2O + Trans-Oct-2-enoyl-CoA  (cytosol)
   Genes: k141_445_124

3. R hydroxy acyl CoA thioesterase  C80
   (R)-Hydroxyoctanoyl-CoA + H2O -> 3 hydroxyoctanoic acid + CoA + H+  (cytosol)

4. R 3 Hydroxyacid Acyl CoA Synthetase  C80
   3 hydroxyoctanoic acid + ATP + CoA -> (R)-Hydroxyoctanoyl-CoA + AMP + Diphosphate  (cytosol)
   Genes: k141_1046_54 or k141_513_8

5. 3R  3 Hydroxyacyl CoANADP oxidoreductase, EC 1.1.1.36
   3-Oxooctanoyl-CoA + H+ + NADPH <-> (R)-Hydroxyoctanoyl-CoA + NADP+  (cytosol)
   Genes: k141_471_5
   MetaNetX MNXR104024

6. R 3 Hydroxyacid Acyl CoA Synthetase  C40
   ATP + (R)-3-Hydroxybutanoate + CoA -> (R)-3-Hydroxybutyryl-CoA + AMP + Diphosphate  (cytosol)
   Genes: k141_1046_54 or k141_513_8

7. 3R  3 Hydroxyacyl CoANADP oxidoreductase, EC 1.1.1.36
   3-Oxodecanoyl-CoA + H+ + NADPH <-> (R)-Hydroxydecanoyl-CoA + NADP+  (cytosol)
   Genes: k141_471_5
   MetaNetX MNXR104020

8. 3 hydroxyacyl Coa dehydratase   3R  3 hydroxydecanoyl CoA
   (R)-Hydroxydecanoyl-CoA <-> Trans-Dec-2-enoyl-CoA + H2O  (cytosol)
   Genes: k141_445_124

9. R hydroxy acyl CoA thioesterase  C100
   (R)-Hydroxydecanoyl-CoA + H2O -> 3 hydroxydecanoic acid + CoA + H+  (cytosol)

10. R 3 Hydroxyacid Acyl CoA Synthetase  C100
   3 hydroxydecanoic acid + ATP + CoA -> (R)-Hydroxydecanoyl-CoA + AMP + Diphosphate  (cytosol)
   Genes: k141_1046_54 or k141_513_8

11. R  Hydroxyacyl CoANADP oxidoreductase
   3-Oxododecanoyl-CoA + H+ + NADPH <-> (R)-3-Hydroxydodecanoyl-CoA + NADP+  (cytosol)
   Genes: k141_471_5
   Rhea 45848, 45849; MetaNetX MNXR104021

12. 3 hydroxyacyl Coa dehydratase   3R  3 hydroxydodecanoyl CoA
   (R)-3-Hydroxydodecanoyl-CoA <-> Trans-Dodec-2-enoyl-CoA + H2O  (cytosol)
   Genes: k141_445_124

13. R hydroxy acyl CoA thioesterase  C120
   (R)-3-Hydroxydodecanoyl-CoA + H2O -> 3 Hydroxydodecanoic acid + CoA + H+  (cytosol)

14. R 3 Hydroxyacid Acyl CoA Synthetase  C120
   3 Hydroxydodecanoic acid + ATP + CoA -> (R)-3-Hydroxydodecanoyl-CoA + AMP + Diphosphate  (cytosol)
   Genes: k141_1046_54 or k141_513_8

15. R  Hydroxyacyl CoANADP oxidoreductase
   3 oxo 5Z dodedecenyl CoA + H+ + NADPH <-> (R)-Hydroxydodecanoyl-5-en-CoA + NADP+  (cytosol)
   Genes: k141_471_5

16. 3 hydroxyacyl Coa dehydratase   3R  3 hydroxy  5Z  dodedecenyl CoA
   (R)-Hydroxydodecanoyl-5-en-CoA <-> Trans cis dodedeca 2 5 dienoyl CoA + H2O  (cytosol)
   Genes: k141_445_124

17. R hydroxy acyl CoA thioesterase  C121
   (R)-Hydroxydodecanoyl-5-en-CoA + H2O -> 3 Hydroxydodecanoic 5 en acid + CoA + H+  (cytosol)

18. R 3 Hydroxyacid Acyl CoA Synthetase  C121
   3 Hydroxydodecanoic 5 en acid + ATP + CoA -> (R)-Hydroxydodecanoyl-5-en-CoA + AMP + Diphosphate  (cytosol)
   Genes: k141_1046_54 or k141_513_8

19. R  Hydroxyacyl CoANADP oxidoreductase
   3 oxo 6Z dodedecenyl CoA + H+ + NADPH <-> 3 hydroxy 6Z dodedecenyl CoA + NADP+  (cytosol)
   Genes: k141_471_5

20. 3 hydroxyacyl Coa dehydratase   R  3 hydroxy  6Z  dodedecenyl CoA
   3 hydroxy 6Z dodedecenyl CoA <-> Trans cis dodedec 2 6 dienoyl CoA + H2O  (cytosol)
   Genes: k141_445_124

21. R hydroxy acyl CoA thioesterase  C121d6
   3 hydroxy 6Z dodedecenyl CoA + H2O -> 3 Hydroxydodecanoic 6 en acid + CoA + H+  (cytosol)

22. R 3 Hydroxyacid Acyl CoA Synthetase  C121d6
   3 Hydroxydodecanoic 6 en acid + ATP + CoA -> 3 hydroxy 6Z dodedecenyl CoA + AMP + Diphosphate  (cytosol)
   Genes: k141_1046_54 or k141_513_8

23. 3R  3 Hydroxyacyl CoANADP oxidoreductase, EC 1.1.1.36
   3-Oxotetradecanoyl-CoA + H+ + NADPH <-> (R)-3-hydroxytetradecanoyl-coa + NADP+  (cytosol)
   Genes: k141_471_5
   MetaNetX MNXR104022

24. 3 hydroxyacyl Coa dehydratase   3R  3 hydroxytetradecanoyl CoA
   (R)-3-hydroxytetradecanoyl-coa <-> H2O + Trans-Tetradec-2-enoyl-CoA  (cytosol)
   Genes: k141_445_124

25. R hydroxy acyl CoA thioesterase  C140
   (R)-3-hydroxytetradecanoyl-coa + H2O -> 3 Hydroxytetradecanoic acid + CoA + H+  (cytosol)

26. R 3 Hydroxyacid Acyl CoA Synthetase  C140
   3 Hydroxytetradecanoic acid + ATP + CoA -> (R)-3-hydroxytetradecanoyl-coa + AMP + Diphosphate  (cytosol)
   Genes: k141_1046_54 or k141_513_8

27. R  Hydroxyacyl CoANADP oxidoreductase
   3 oxo 5Z tetradecenyl CoA + H+ + NADPH <-> 3 hydroxy 5Z tetradecenyl CoA + NADP+  (cytosol)
   Genes: k141_471_5

28. 3 hydroxyacyl Coa dehydratase   3R  3 hydroxy  5Z  tetradecenyl CoA
   3 hydroxy 5Z tetradecenyl CoA <-> H2O + Trans cis tetradeca 2 5 dienoyl CoA  (cytosol)
   Genes: k141_445_124

29. R hydroxy acyl CoA thioesterase  C141
   3 hydroxy 5Z tetradecenyl CoA + H2O -> 3 hydroxy 5Z tetradecenic acid + CoA + H+  (cytosol)

30. R 3 Hydroxyacid Acyl CoA Synthetase  C141
   3 hydroxy 5Z tetradecenic acid + ATP + CoA -> 3 hydroxy 5Z tetradecenyl CoA + AMP + Diphosphate  (cytosol)
   Genes: k141_1046_54 or k141_513_8

31. R  Hydroxyacyl CoANADP oxidoreductase
   3 oxo 7Z tetradecenyl CoA + H+ + NADPH <-> (R)-3-hydroxy-cis-myristol-7-eoyl-CoA + NADP+  (cytosol)
   Genes: k141_471_5

32. 3 hydroxyacyl Coa dehydratase   3R  3 hydroxy  7Z  tetradecenyl CoA
   (R)-3-hydroxy-cis-myristol-7-eoyl-CoA <-> H2O + Trans cis tetradeca 2 7 dienoyl CoA  (cytosol)
   Genes: k141_445_124

33. R hydroxy acyl CoA thioesterase  C141
   (R)-3-hydroxy-cis-myristol-7-eoyl-CoA + H2O -> 3 hydroxy cis myristol 7 en + CoA + H+  (cytosol)

34. R 3 Hydroxyacid Acyl CoA Synthetase  C141
   3 hydroxy cis myristol 7 en + ATP + CoA -> (R)-3-hydroxy-cis-myristol-7-eoyl-CoA + AMP + Diphosphate  (cytosol)
   Genes: k141_1046_54 or k141_513_8

35. R  Hydroxyacyl CoANADP oxidoreductase
   3 oxo 5Z 8Z tetradec dienyl CoA + H+ + NADPH <-> 3 hydroxy 5Z 8Z tetradecedienyl CoA + NADP+  (cytosol)
   Genes: k141_471_5

36. 3 hydroxyacyl Coa dehydratase   3R  3 hydroxy 5Z 8Z  tetradecedienyl CoA
   3 hydroxy 5Z 8Z tetradecedienyl CoA <-> H2O + Trans cis cis tetradec 2 5 8 trienoyl CoA  (cytosol)
   Genes: k141_445_124

37. R hydroxy acyl CoA thioesterase  C142
   3 hydroxy 5Z 8Z tetradecedienyl CoA + H2O -> 3 hydroxy 5Z 8Z tetradecedienic acid + CoA + H+  (cytosol)

38. R 3 Hydroxyacid Acyl CoA Synthetase  C142
   3 hydroxy 5Z 8Z tetradecedienic acid + ATP + CoA -> 3 hydroxy 5Z 8Z tetradecedienyl CoA + AMP + Diphosphate  (cytosol)
   Genes: k141_1046_54 or k141_513_8

39. 3R  3 Hydroxyacyl CoANADP oxidoreductase, EC 1.1.1.36
   3-Oxohexanoyl-CoA + H+ + NADPH <-> (R)-Hydroxyhexanoyl-CoA + NADP+  (cytosol)
   Genes: k141_471_5
   MetaNetX MNXR104023

40. 3 hydroxyacyl Coa dehydratase   3R  3 hydroxyhexanoyl CoA
   (R)-Hydroxyhexanoyl-CoA <-> H2O + Trans-Hex-2-enoyl-CoA  (cytosol)
   Genes: k141_445_124

41. R hydroxy acyl CoA thioesterase  C60
   (R)-Hydroxyhexanoyl-CoA + H2O -> 3 hydroxyhexanoic acid + CoA + H+  (cytosol)

42. R 3 Hydroxyacid Acyl CoA Synthetase  C60
   3 hydroxyhexanoic acid + ATP + CoA -> (R)-Hydroxyhexanoyl-CoA + AMP + Diphosphate  (cytosol)
   Genes: k141_1046_54 or k141_513_8

43. 3R  3 Hydroxyacyl CoANADP oxidoreductase
   3 oxoheptanoyl CoA + H+ + NADPH <-> 3 Hydroxyheptanoyl CoA + NADP+  (cytosol)
   Genes: k141_471_5

44. 3 hydroxyacyl Coa dehydratase   3R  3 hydroxyheptanoyl CoA
   3 Hydroxyheptanoyl CoA <-> H2O + Hep 2 enoyl CoA  (cytosol)
   Genes: k141_445_124

45. R hydroxy acyl CoA thioesterase  C70
   3 Hydroxyheptanoyl CoA + H2O -> 3 hydroxyheptanoic acid + CoA + H+  (cytosol)

46. R 3 Hydroxyacid Acyl CoA Synthetase  C70
   3 hydroxyheptanoic acid + ATP + CoA -> 3 Hydroxyheptanoyl CoA + AMP + Diphosphate  (cytosol)
   Genes: k141_1046_54 or k141_513_8

47. 3R  3 Hydroxyacyl CoANADP oxidoreductase
   3 Oxononanoyl CoA + H+ + NADPH <-> 3 Hydroxynonanoyl CoA + NADP+  (cytosol)
   Genes: k141_471_5

48. 3 hydroxyacyl Coa dehydratase   3R  3 hydroxynonanoyl CoA
   3 Hydroxynonanoyl CoA <-> H2O + Nona 2 enoyl CoA  (cytosol)
   Genes: k141_445_124

49. R hydroxy acyl CoA thioesterase  C90
   3 Hydroxynonanoyl CoA + H2O -> 3 hydroxynonanoic acid + CoA + H+  (cytosol)

50. R 3 Hydroxyacid Acyl CoA Synthetase  C90
   3 hydroxynonanoic acid + ATP + CoA -> 3 Hydroxynonanoyl CoA + AMP + Diphosphate  (cytosol)
   Genes: k141_1046_54 or k141_513_8

51. R  Hydroxyacyl CoANADP oxidoreductase
   3 Oxophenyldecanoyl CoA + H+ + NADPH <-> 3 Hydroxyphenyldecanoyl CoA + NADP+  (cytosol)
   Genes: k141_471_5

52. 3 hydroxyacyl Coa dehydratase   3R  3 hydroxyphenyldecanoyl CoA
   3 Hydroxyphenyldecanoyl CoA <-> H2O + Phenyl deca 2 enoyl CoA  (cytosol)
   Genes: k141_445_124

53. R hydroxy phenyl acyl CoA thioesterase  Phenyl C100
   3 Hydroxyphenyldecanoyl CoA + H2O -> 3 Hydroxy 10 phenyldecanoic acid + CoA + H+  (cytosol)

54. R 3 Hydroxyacid Acyl CoA Synthetase  Phenyl C100
   3 Hydroxy 10 phenyldecanoic acid + ATP + CoA -> 3 Hydroxyphenyldecanoyl CoA + AMP + Diphosphate  (cytosol)
   Genes: k141_513_8

55. R  Hydroxyacyl CoANADP oxidoreductase
   3 Oxophenylbutanoyl CoA + H+ + NADPH <-> 3 Hydroxyphenylbutanoyl CoA + NADP+  (cytosol)
   Genes: k141_471_5

56. 3 hydroxyacyl Coa dehydratase   3R  3 hydroxyphenylbutanoyl CoA
   3 Hydroxyphenylbutanoyl CoA <-> H2O + 4 Phenyl but 2 enoyl CoA  (cytosol)
   Genes: k141_445_124

57. R hydroxy phenyl acyl CoA thioesterase  Phenyl C40
   3 Hydroxyphenylbutanoyl CoA + H2O -> 3 Hydroxyphenylbutanoic acid + CoA + H+  (cytosol)

58. R 3 Hydroxyacid Acyl CoA Synthetase  Phenyl C40
   3 Hydroxyphenylbutanoic acid + ATP + CoA -> 3 Hydroxyphenylbutanoyl CoA + AMP + Diphosphate  (cytosol)
   Genes: k141_513_8

59. R  Hydroxyacyl CoANADP oxidoreductase
   3 Oxophenylpentanoyl CoA + H+ + NADPH <-> 3 Hydroxyphenylpentanoyl CoA + NADP+  (cytosol)
   Genes: k141_471_5

60. 3 hydroxyacyl Coa dehydratase   3R  3 hydroxyphenylpentanoyl CoA
   3 Hydroxyphenylpentanoyl CoA <-> H2O + Phenyl pent 2 enoyl CoA  (cytosol)
   Genes: k141_445_124

61. R hydroxy phenyl acyl CoA thioesterase  Phenyl C50
   3 Hydroxyphenylpentanoyl CoA + H2O -> 3 Hydroxy 5 phenylpentanoic acic + CoA + H+  (cytosol)

62. R 3 Hydroxyacid Acyl CoA Synthetase  Phenyl C50
   3 Hydroxy 5 phenylpentanoic acic + ATP + CoA -> 3 Hydroxyphenylpentanoyl CoA + AMP + Diphosphate  (cytosol)
   Genes: k141_513_8

63. R  Hydroxyacyl CoANADP oxidoreductase
   3 Oxophenylhexanoyl CoA + H+ + NADPH <-> 3 Hydroxyphenylhexanoyl CoA + NADP+  (cytosol)
   Genes: k141_471_5

64. 3 hydroxyacyl Coa dehydratase   3R  3 hydroxyphenylhexanoyl CoA
   3 Hydroxyphenylhexanoyl CoA <-> H2O + Phenyl hexa 2 enoyl CoA  (cytosol)
   Genes: k141_445_124

65. R hydroxy phenyl acyl CoA thioesterase  Phenyl C60
   3 Hydroxyphenylhexanoyl CoA + H2O -> 3 Hydroxy 6 phenylhexanoic acid + CoA + H+  (cytosol)

66. R 3 Hydroxyacid Acyl CoA Synthetase  Phenyl C60
   3 Hydroxy 6 phenylhexanoic acid + ATP + CoA -> 3 Hydroxyphenylhexanoyl CoA + AMP + Diphosphate  (cytosol)
   Genes: k141_513_8

67. R  Hydroxyacyl CoANADP oxidoreductase
   3 Oxophenylheptanoyl CoA + H+ + NADPH <-> 3 Hydroxyphenylheptanoyl CoA + NADP+  (cytosol)
   Genes: k141_471_5

68. 3 hydroxyacyl Coa dehydratase   3R  3 hydroxyphenylheptanoyl CoA
   3 Hydroxyphenylheptanoyl CoA <-> H2O + Phenyl hepta 2 enoyl CoA  (cytosol)
   Genes: k141_445_124

69. R hydroxy phenyl acyl CoA thioesterase  Phenyl C70
   3 Hydroxyphenylheptanoyl CoA + H2O -> 3 Hydroxy 7 phenylheptanoic acid + CoA + H+  (cytosol)

70. R 3 Hydroxyacid Acyl CoA Synthetase  Phenyl C70
   3 Hydroxy 7 phenylheptanoic acid + ATP + CoA -> 3 Hydroxyphenylheptanoyl CoA + AMP + Diphosphate  (cytosol)
   Genes: k141_513_8

71. R  Hydroxyacyl CoANADP oxidoreductase
   3 Oxophenyloctanoyl CoA + H+ + NADPH <-> 3 Hydroxyphenyloctanoyl CoA + NADP+  (cytosol)
   Genes: k141_471_5

72. 3 hydroxyacyl Coa dehydratase   3R  3 hydroxyphenyloctanoyl CoA
   3 Hydroxyphenyloctanoyl CoA <-> H2O + Phenyl octa 2 enoyl CoA  (cytosol)
   Genes: k141_445_124

73. R hydroxy phenyl acyl CoA thioesterase  Phenyl C80
   3 Hydroxyphenyloctanoyl CoA + H2O -> 3 Hydroxy 8 phenyloctanoic acid + CoA + H+  (cytosol)

74. R 3 Hydroxyacid Acyl CoA Synthetase  Phenyl C80
   3 Hydroxy 8 phenyloctanoic acid + ATP + CoA -> 3 Hydroxyphenyloctanoyl CoA + AMP + Diphosphate  (cytosol)
   Genes: k141_513_8

75. R  Hydroxyacyl CoANADP oxidoreductase
   3 Oxophenylnonanoyl CoA + H+ + NADPH <-> 3 Hydroxyphenylnonanoyl CoA + NADP+  (cytosol)
   Genes: k141_471_5

76. 3 hydroxyacyl Coa dehydratase   3R  3 hydroxyphenylnonanoyl CoA
   3 Hydroxyphenylnonanoyl CoA <-> H2O + Phenyl nona 2 enoyl CoA  (cytosol)
   Genes: k141_445_124

77. R hydroxy phenyl acyl CoA thioesterase  Phenyl C90
   3 Hydroxyphenylnonanoyl CoA + H2O -> 3 Hydroxy 9 phenylnonanoic acid + CoA + H+  (cytosol)

78. R 3 Hydroxyacid Acyl CoA Synthetase  Phenyl C90
   3 Hydroxy 9 phenylnonanoic acid + ATP + CoA -> 3 Hydroxyphenylnonanoyl CoA + AMP + Diphosphate  (cytosol)
   Genes: k141_513_8

79. R  Hydroxyacyl CoANADP oxidoreductase
   3 Oxo 6 acetylthiohexanoyl CoA + H+ + NADPH <-> 3 Hydroxy 6 acetylthiohexanoyl CoA + NADP+  (cytosol)
   Genes: k141_471_5

80. 3 hydroxyacyl Coa dehydratase   3R  3 hydroxy 6 acetylthiohexanoyl CoA
   3 Hydroxy 6 acetylthiohexanoyl CoA <-> 6 acetylthiohex 2 enoyl CoA + H2O  (cytosol)
   Genes: k141_445_124

81. R hydroxy acetylthio acyl CoA thioesterase  Acetylthio C60
   3 Hydroxy 6 acetylthiohexanoyl CoA + H2O -> 3 Hydroxy 6acetylthiohexanoic acid + CoA + H+  (cytosol)

82. R 3 Hydroxyacid Acyl CoA Synthetase  Acetylthio C60
   3 Hydroxy 6acetylthiohexanoic acid + ATP + CoA -> 3 Hydroxy 6 acetylthiohexanoyl CoA + AMP + Diphosphate  (cytosol)
   Genes: k141_513_8

83. R 3 Hydroxyacid Acyl CoA Synthetase  C101
   3 Hydroxy 4Z decenic acid + ATP + CoA -> 3 Hydroxy 4Z decenoyl CoA + AMP + Diphosphate  (cytosol)
   Genes: k141_1046_54 or k141_513_8

84. 3 hydroxyacyl Coa dehydratase   R  3 hydroxy  4Z  decenyl CoA
   3 Hydroxy 4Z decenoyl CoA <-> 2 trans 4 cis decadienoyl CoA + H2O  (cytosol)
   Genes: k141_445_124

85. R hydroxy phenyl acyl CoA thioesterase  C101
   3 Hydroxy 4Z decenoyl CoA + H2O -> 3 Hydroxy 4Z decenic acid + CoA + H+  (cytosol)

86. R 3 Hydroxyacid Acyl CoA Synthetase  C160
   3 Hydroxyhexadecanoic acid + ATP + CoA -> 3 Hydroxyhexadecanoyl CoA + AMP + Diphosphate  (cytosol)
   Genes: k141_1046_54 or k141_513_8

87. 3 hydroxyacyl Coa dehydratase   3R  3 hydroxyhexadecanoyl CoA
   3 Hydroxyhexadecanoyl CoA <-> H2O + Trans-Hexadec-2-enoyl-CoA  (cytosol)
   Genes: k141_445_124

88. R hydroxy acyl CoA thioesterase  C160
   3 Hydroxyhexadecanoyl CoA + H2O -> 3 Hydroxyhexadecanoic acid + CoA + H+  (cytosol)

89. R 3 Hydroxyacid Acyl CoA Synthetase  C50
   3 Hydroxypentanoic acid + ATP + CoA -> 3 Hydroxpypentoyl CoA + AMP + Diphosphate  (cytosol)
   Genes: k141_1046_54 or k141_513_8

90. 3 hydroxyacyl Coa dehydratase   3R  3 hydroxypentanoyl CoA
   3 Hydroxpypentoyl CoA <-> H2O + Pent-2-enoyl-CoA  (cytosol)
   Genes: k141_445_124

91. R hydroxy acyl CoA thioesterase  C50
   3 Hydroxpypentoyl CoA + H2O -> 3 Hydroxypentanoic acid + CoA + H+  (cytosol)

92. R 3 Hydroxyacid Acyl CoA Synthetase  Acetylthio C40
   3 Hydroxy 4 acetylthiobutanoic acid + ATP + CoA -> 3 Hydroxy 4 acetylthiobutanyl CoA + AMP + Diphosphate  (cytosol)
   Genes: k141_513_8

93. 3 hydroxyacyl Coa dehydratase   3R  3 hydroxy 4 acetylthiobutanoyl CoA
   3 Hydroxy 4 acetylthiobutanyl CoA <-> 4 acetylthiobut 2 enoyl CoA + H2O  (cytosol)
   Genes: k141_445_124

94. R hydroxy acetylthio acyl CoA thioesterase  Acetylthio C40
   3 Hydroxy 4 acetylthiobutanyl CoA + H2O -> 3 Hydroxy 4 acetylthiobutanoic acid + CoA + H+  (cytosol)

Genes: k141_1046_54, k141_513_8, k141_445_124, k141_471_5